Degradation of aromatic compounds - Gallaecimonas kandeliae
KEGG pathway gkn01220
Organism: Gallaecimonas kandeliae (Prokaryotes > Bacteria > Enterobacteria > Gallaecimonas)
Projected from a reference pathway through KEGG orthologs, so not all of it need apply to this organism.
Class: Pathway map

Reactions
  2-Hydroxymuconate <=> gamma-Oxalocrotonate (R03966, EC 5.3.2.6). Catalysed by 4-oxalocrotonate tautomerase: PVT67_04365.
  2-Hydroxy-5-methyl-cis,cis-muconate <=> 2-Oxo-5-methyl-cis-muconate (R05389, EC 5.3.2.6). Catalysed by 4-oxalocrotonate tautomerase: PVT67_04365.
  trans-3-Hydroxycinnamate => trans-2,3-Dihydroxycinnamate. trans-3-Hydroxycinnamate + Oxygen + NADH + H+ <=> trans-2,3-Dihydroxycinnamate + H2O + NAD+ (R06787, EC 1.14.13.127). Catalysed by 3-(3-hydroxy-phenyl)propionate hydroxylase: PVT67_08990.
  Phenol => 4-Hydroxybenzoate. 4-Hydroxybenzoate <=> Phenol + CO2 (R01238, EC 4.1.1.61). Catalysed by flavin prenyltransferase: PVT67_03330.
  3-(3-Hydroxyphenyl)propanoic acid => 3-(2,3-Dihydroxyphenyl)propanoate. 3-(3-Hydroxyphenyl)propanoic acid + Oxygen + NADH + H+ <=> 3-(2,3-Dihydroxyphenyl)propanoate + H2O + NAD+ (R06786, EC 1.14.13.127). Catalysed by 3-(3-hydroxy-phenyl)propionate hydroxylase: PVT67_08990.
  1-Hydroxymethylnaphthalene => 1-Naphthaldehyde. 1-Hydroxymethylnaphthalene + NAD+ <=> 1-Naphthaldehyde + NADH + H+ (R06917, EC 1.1.1.1). Catalysed by S-(hydroxymethyl)glutathione dehydrogenase / alcohol dehydrogenase: PVT67_02775.
  (2-Naphthyl)methanol => 2-Naphthaldehyde. (2-Naphthyl)methanol + NAD+ <=> 2-Naphthaldehyde + NADH + H+ (R06927, EC 1.1.1.1). Catalysed by S-(hydroxymethyl)glutathione dehydrogenase / alcohol dehydrogenase: PVT67_02775.
